1262974.0 (lanl/friendlyNets): Lysine biosynthesis
Organism: Succinatimonas sp. CAG:777
14 reactions and 11 genes.
The model file names no subsystems; reactions are grouped by the subsystem or pathway that their identifiers have in BiGG, VMH, KEGG or MetaCyc, so a group may be only a fragment of its pathway.

- N-acetyl-LL-2,6-diaminopimelate + H2O <=> Acetate + LL-2,6-Diaminopimelate in the cytosol. N6-Acetyl-LL-2,6-diaminoheptanedioate amidohydrolase (EC 3.5.1.47), encoded by CCX93605.1.
- LL-2,6-Diaminopimelate <=> meso-2,6-Diaminopimelate in the cytosol. LL-2,6-Diaminoheptanedioate 2-epimerase (EC 5.1.1.7), encoded by CCX91543.1.
- UDP-N-acetylmuramoyl-L-alanyl-D-glutamate + ATP + meso-2,6-Diaminopimelate => UDP-N-acetylmuramoyl-L-alanyl-D-gamma-glutamyl-meso-2-6-diaminopimelate + ADP + Phosphate + H+ in the cytosol. UDP-N-acetylmuramoyl-L-alanyl-D-glutamate:(L)-meso-2,6-diaminoheptanedioate gamma-ligase (ADP-forming) (EC 6.3.2.13), encoded by CCX90380.1.
- ATP + Ala-Ala + UDP-N-acetylmuramoyl-L-alanyl-D-gamma-glutamyl-meso-2-6-diaminopimelate => ADP + Phosphate + H+ + UDP-N-acetylmuramoyl-L-alanyl-D-glutamyl-6-carboxy-L-lysyl-D-alanyl- D-alanine in the cytosol. UDP-N-acetylmuramoyl-L-alanyl-D-glutamyl-meso-2,6-diaminoheptanedioate:D-alanyl-D-alanine ligase(ADP-forming) (EC 6.3.2.10, 6.3.2.15), encoded by CCX90381.1.
- H2O + NADP + meso-2,6-Diaminopimelate <=> L-2-Amino-6-oxopimelate + NADPH + NH3 + H+ in the cytosol. meso-2,6-diaminoheptanedioate:NADP+ oxidoreductase (deaminating) (EC 1.4.1.16), encoded by CCX92536.1.
- L-2-Amino-6-oxopimelate => H2O + H+ + tetrahydrodipicolinate in the cytosol. rxn03012 (EC 3.5.99.-), no gene assigned.
- tetrahydrodipicolinate + H2O + Succinyl-CoA => N-Succinyl-L-2-amino-6-oxopimelate + CoA in the cytosol. Succinyl-CoA:2,3,4,5-tetrahydropyridine-2,6-dicarboxylate N-succinyltransferase (EC 2.3.1.117), encoded by CCX92777.1.
- L-Glutamate + N-Succinyl-L-2-amino-6-oxopimelate => 2-Oxoglutarate + N-Succinyl-L-2,6-diaminopimelate in the cytosol. N-Succinyl-L-2,6-diaminoheptanedioate:2-oxoglutarate amino-transferase (EC 2.6.1.17), no gene assigned.
- N-Succinyl-L-2,6-diaminopimelate + H2O <=> Succinate + LL-2,6-Diaminopimelate in the cytosol. N-Succinyl-LL-2,6-diaminoheptanedioate amidohydrolase (EC 3.5.1.18), encoded by CCX90605.1 or CCX93617.1.
- NADP + tetrahydrodipicolinate <=> NADPH + H+ + Dihydrodipicolinate in the cytosol. 2,3,4,5-Tetrahydrodipicolinate:NADP+ oxidoreductase (EC 1.3.1.26), encoded by CCX92585.1.
- H2O + NADP + tetrahydrodipicolinate <=> NADPH + H+ + (2S,4S)-4-Hydroxy-2,3,4,5-tetrahydrodipicolinate in the cytosol. 2,3,4,5-tetrahydrodipicolinate:NADP+ 4-oxidoreductase, encoded by CCX92585.1.
- Pyruvate + L-Aspartate4-semialdehyde <=> (2S,4S)-4-Hydroxy-2,3,4,5-tetrahydrodipicolinate + H2O + H+ in the cytosol. L-aspartate-4-semialdehyde hydro-lyase [adding pyruvate and cyclizing; (2S,4S)-4-hydroxy-2,3,4,5-tetrahydrodipicolinate-forming] (EC 4.3.3.7), encoded by CCX91831.1.
- H2O + NAD + tetrahydrodipicolinate <=> NADH + H+ + (2S,4S)-4-Hydroxy-2,3,4,5-tetrahydrodipicolinate in the cytosol. 2,3,4,5-tetrahydrodipicolinate:NAD+ 4-oxidoreductase (EC 1.17.1.8), encoded by CCX92585.1.
- H+ + meso-2,6-Diaminopimelate => L-Lysine + CO2 in the cytosol. meso-2,6-diaminoheptanedioate carboxy-lyase (L-lysine-forming) (EC 4.1.1.20), encoded by CCX91542.1.

Genes: CCX91543.1, CCX93605.1, CCX90380.1, CCX92536.1, CCX91542.1, CCX90381.1, CCX92777.1, CCX92585.1, CCX90605.1, CCX93617.1, CCX91831.1